1719.86 (emmamglass/Bacterial_Pathogens_GENRE_Database): Fructose and mannose metabolism
Organism: Corynebacterium pseudotuberculosis
10 reactions and 13 genes.
The model file names no subsystems; reactions are grouped by the subsystem or pathway that their identifiers have in BiGG, VMH, KEGG or MetaCyc, so a group may be only a fragment of its pathway.
Identifiers like cpl:Cp3995_0514 are KEGG genes, often of other species, which seem to stand in for this genome's matching genes.

- D-Mannose1-phosphate ⇌ D-mannose-6-phosphate in the cytosol. D-Mannose 6-phosphate 1,6-phosphomutase (EC 5.4.2.8), encoded by cpl:Cp3995_0514 or cpl:Cp3995_0165 or cpl:Cp3995_0478.
- D-mannose-6-phosphate ⇌ 6-O-phosphonato-beta-D-fructofuranose in the cytosol. D-mannose-6-phosphate aldose-ketose-isomerase (EC 5.3.1.8), encoded by cpl:Cp3995_0517.
- PPi + 6-O-phosphonato-beta-D-fructofuranose ⇌ 1,6-di-O-phosphonato-beta-D-fructofuranose + Phosphate + H+ in the cytosol. Diphosphate:Beta-D-Fructose-6-Phosphate 1-Phosphotransferase (EC 2.7.1.90), encoded by cpl:Cp3995_0893.
- Levan + H2O ⇌ D-Fructose in the cytosol. beta-D-Fructan fructohydrolase (EC 3.2.1.80), encoded by marf:CJ739_2575.
- D-Fructose + Protein N-pros-phosphohistidine ⇌ D-fructose-1-phosphate + Protein histidine in the cytosol. Protein-N(pai)-phosphohistidine:sugar N(pai)-phosphotransferase (EC 2.7.1.69), encoded by cpl:Cp3995_1357 or cpp:CpP54B96_1255.
- ATP + D-fructose-1-phosphate ⇌ D-fructose-1,6-bisphosphate + ADP + H+ in the cytosol. Fructose-1-Phosphate Kinase (EC 2.7.1.56), encoded by cpl:Cp3995_1263.
- D-fructose-1-phosphate ⇌ D-Glyceraldehyde + Glycerone-phosphate in the cytosol. D-Fructose 1-phosphate D-glyceraldehyde-3-phosphate-lyase (EC 4.1.2.13), encoded by cpl:Cp3995_1911.
- D-Mannitol + Protein N-pros-phosphohistidine ⇌ 1-O-phosphonato-D-mannitol + Protein histidine in the cytosol. Protein-N(pai)-phosphohistidine:sugar N(pai)-phosphotransferase (EC 2.7.1.69), encoded by dat:HRM2_08670.
- D-Allose 6-phosphate ⇌ Allulose 6-phosphate in the cytosol. D-Allose-6-Phosphate Aldose-Ketose-Isomerase (EC 5.3.1.-), encoded by cpl:Cp3995_1646.
- GTP + D-Mannose1-phosphate → PPi + GDP-mannose in the cytosol. Mannose-1-Phosphate Guanylyltransferase (EC 2.7.7.13), encoded by cpse:CPTA_01051.